Alanine, aspartate and glutamate metabolism in Lacticaseibacillus rhamnosus
Subsystem of Lactobacillus rhamnosus strain IBL027 (Tjmoutinho/Lactobacillus), a genome-scale metabolic model of Lacticaseibacillus rhamnosus. It holds 12 reactions and 15 genes.
The model file names no subsystems; reactions are grouped by the subsystem or pathway that their identifiers have in BiGG, VMH, KEGG or MetaCyc, so a group may be only a fragment of its pathway.

1. Succinate-semialdehyde:NADP+ oxidoreductase, EC 1.2.1.16, 1.2.1.79
   H2O + NADP + 4-Oxobutanoate -> NADPH + Succinate + 2 H+  (cytosol)
   Genes: 47715_._311_._peg_._1716

2. N-Acetyl-L-aspartate amidohydrolase, EC 3.5.1.15
   H2O + N-Acetyl-L-aspartate <-> Acetate + L-Aspartate  (cytosol)
   Genes: 47715_._311_._peg_._2906

3. L-Aspartate:2-oxoglutarate aminotransferase, EC 2.6.1.1
   2-Oxoglutarate + L-Aspartate <-> L-Glutamate + Oxaloacetate  (cytosol)
   Genes: 47715_._311_._peg_._3024 or 47715_._311_._peg_._718

4. L-Glutamate:ammonia ligase (ADP-forming), EC 6.3.1.2
   ATP + NH3 + L-Glutamate -> ADP + Phosphate + L-Glutamine + H+  (cytosol)
   Genes: 47715_._311_._peg_._1263

5. L-Glutamate:NADP+ oxidoreductase (transaminating), EC 1.4.1.13
   NADP + 2 L-Glutamate <-> NADPH + 2-Oxoglutarate + L-Glutamine + H+  (cytosol)
   Genes: 47715_._311_._peg_._1671 and 47715_._311_._peg_._1672

6. L-Glutamate:NADP+ oxidoreductase (deaminating), EC 1.4.1.3, 1.4.1.4
   H2O + NADP + L-Glutamate <-> NADPH + NH3 + 2-Oxoglutarate + H+  (cytosol)
   Genes: 47715_._311_._peg_._2740

7. L-Citrulline:L-aspartate ligase (AMP-forming), EC 6.3.4.5
   ATP + L-Aspartate + Citrulline <-> PPi + AMP + 2 H+ + L-Argininosuccinate  (cytosol)
   Genes: 47715_._311_._peg_._2511

8. 2-(Nomega-L-arginino)succinate arginine-lyase (fumarate-forming), EC 4.3.2.1
   L-Argininosuccinate <-> L-Arginine + Fumarate  (cytosol)
   Genes: 47715_._311_._peg_._2512

9. L-Aspartate ammonia-lyase, EC 3.5.1.38, 4.3.1.1
   L-Aspartate <-> NH3 + Fumarate  (cytosol)
   Genes: 47715_._311_._peg_._2931 or 47715_._311_._peg_._514

10. Succinate-semialdehyde:NAD+ oxidoreductase, EC 1.2.1.16, 1.2.1.24
   H2O + NAD + 4-Oxobutanoate -> NADH + Succinate + 2 H+  (cytosol)
   Genes: 47715_._311_._peg_._1716

11. Carbon-dioxide:ammonia ligase (ADP-forming,carbamate-phosphorylating), EC 6.3.4.16, 6.3.4.16-
   H2O + 2 ATP + CO2 + NH3 <-> 2 ADP + Phosphate + 3 H+ + Carbamoylphosphate  (cytosol)
   Genes: 47715_._311_._peg_._2418 or 47715_._311_._peg_._2595

12. L-Asparagine amidohydrolase, EC 3.5.1.1, 3.5.1.38
   H2O + L-Asparagine -> NH3 + L-Aspartate  (cytosol)
   Genes: 47715_._311_._peg_._557

Genes: 47715_._311_._peg_._1716, 47715_._311_._peg_._2512, 47715_._311_._peg_._2906, 47715_._311_._peg_._1263, 47715_._311_._peg_._2418, 47715_._311_._peg_._2595, 47715_._311_._peg_._2740, 47715_._311_._peg_._3024, 47715_._311_._peg_._718, 47715_._311_._peg_._2511, 47715_._311_._peg_._1671, 47715_._311_._peg_._1672, 47715_._311_._peg_._557, 47715_._311_._peg_._2931, 47715_._311_._peg_._514